Cardiolipin Biosynthesis CL(18:1(9Z)/22:5(4Z,7Z,10Z,13Z,16Z)/14:0/18:0) (SMP0654849)

Organism: Rattus norvegicus
Category: Metabolite Pathway / Metabolic
Propagated by homology from SMP0215914

Description
Cardiolipin (CL) is an important component of the inner mitochondrial membrane where it constitutes about 20% of the total lipid composition. It is essential for the optimal function of numerous enzymes that are involved in mitochondrial energy metabolism (Wikipedia). Cardiolipin biosynthesis occurs mainly in the mitochondria, but there also exists an alternative synthesis route for CDP-diacylglycerol that takes place in the endoplasmic reticulum. This second route may supplement this pathway. All membrane-localized enzymes are coloured dark green in the image. First, dihydroxyacetone phosphate (or glycerone phosphate) from glycolysis is used by the cytosolic enzyme glycerol-3-phosphate dehydrogenase [NAD(+)] to synthesize sn-glycerol 3-phosphate. Second, the mitochondrial outer membrane enzyme glycerol-3-phosphate acyltransferase esterifies an acyl-group to the sn-1 position of sn-glycerol 3-phosphate to form 1-acyl-sn-glycerol 3-phosphate (lysophosphatidic acid or LPA). Third, the enzyme 1-acyl-sn-glycerol-3-phosphate acyltransferase converts LPA into phosphatidic acid (PA or 1,2-diacyl-sn-glycerol 3-phosphate) by esterifying an acyl-group to the sn-2 position of the glycerol backbone. PA is then transferred to the inner mitochondrial membrane to continue cardiolipin synthesis. Fourth, magnesium-dependent phosphatidate cytidylyltransferase catalyzes the conversion of PA into CDP-diacylglycerol. Fifth, CDP-diacylglycerol--glycerol-3-phosphate 3-phosphatidyltransferase synthesizes phosphatidylglycerophosphate (PGP). Sixth, phosphatidylglycerophosphatase and protein-tyrosine phosphatase dephosphorylates PGP to form phosphatidylglycerol (PG). Last, cardiolipin synthase catalyzes the synthesis of cardiolipin by transferring a phosphatidyl group from a second CDP-diacylglycerol to PG. It requires a divalent metal cation cofactor.

References
PMID 15057822, PMID 22673903, PMID 15489334, PMID 15632090